Transport, Outer Membrane in an organism or community that the file does not name
Subsystem of lane122s000605_bin.3.p (franciscozorrilla/soil_auxo), a genome-scale metabolic model of an organism or community that the file does not name. It holds 27 reactions and 7 genes.
The model file names no subsystems; reactions are grouped by the subsystem or pathway that their identifiers have in BiGG, VMH, KEGG or MetaCyc, so a group may be only a fragment of its pathway.

1. 2 5 diketo D gluconate transport via diffusion  extracellular to periplasm
   2,5-diketo-D-gluconate [extracellular space] <-> 2,5-diketo-D-gluconate [periplasm]

2. 3-methylbutanoic acid transport via diffusion (extracellular to periplasm)
   3-Methylbutanoic acid [extracellular space] <-> 3-Methylbutanoic acid [periplasm]
   Genes: NODE_3_length_18749_cov_1_599400_5
   MetaNetX MNXR94918

3. 4-hydroxybenzaldehyde transport via diffusion (extracellular to periplasm)
   4-Hydroxybenzaldehyde [extracellular space] <-> 4-Hydroxybenzaldehyde [periplasm]
   Genes: NODE_3_length_18749_cov_1_599400_5
   MetaNetX MNXR95006

4. Benzoate transport via diffusion (extracellular to periplasm)
   Benzoate [extracellular space] <-> Benzoate [periplasm]
   Genes: NODE_3_length_18749_cov_1_599400_5
   Rhea 32811, 32812; MetaNetX MNXR96370

5. Chloramphenicol transport via TolC system
   Chloramphenicol [periplasm] + H+ [periplasm] -> Chloramphenicol [extracellular space] + H+ [cytosol]
   Genes: NODE_1009_length_2292_cov_0_947630_2 and NODE_124_length_6073_cov_2_008672_2
   MetaNetX MNXR96809

6. Cromate transport via diffusion (extracellular to periplasm)
   Chromate [extracellular space] <-> Chromate [periplasm]
   Genes: NODE_3_length_18749_cov_1_599400_5
   Rhea 32819, 32820; MetaNetX MNXR96914

7. Fatty acid (dodecanoate) transport via facilitated irreversible diffusion (extracellular to periplasm)
   Dodecanoate (n-C12:0) [extracellular space] -> Dodecanoate (n-C12:0) [periplasm]
   Genes: NODE_920_length_2401_cov_0_869621_2
   MetaNetX MNXR97211

8. Doxorubicin transport via TolC system
   Doxorubicin [periplasm] + H+ [periplasm] -> Doxorubicin [extracellular space] + H+ [cytosol]
   Genes: NODE_1009_length_2292_cov_0_947630_2 and NODE_124_length_6073_cov_2_008672_2
   MetaNetX MNXR97761

9. Ferric-dicitrate transport via ton system (extracellular)
   Fe(III)dicitrate [extracellular space] + H+ [periplasm] -> Fe(III)dicitrate [periplasm] + H+ [cytosol]
   Genes: (NODE_23_length_9817_cov_1_847125_7 and NODE_23_length_9817_cov_1_847125_8) or (NODE_189_length_5252_cov_1_495652_4 and NODE_23_length_9817_cov_1_847125_7 and NODE_23_length_9817_cov_1_847125_8)
   MetaNetX MNXR99509

10. Fe-enterobactin transport via ton system (extracellular)
   Fe-enterobactin [extracellular space] + H+ [periplasm] -> Fe-enterobactin [periplasm] + H+ [cytosol]
   Genes: NODE_23_length_9817_cov_1_847125_7 and NODE_23_length_9817_cov_1_847125_8
   MetaNetX MNXR99549

11. Fusidic acid transport via TolC system
   Fusidic acid [periplasm] + H+ [periplasm] -> Fusidic acid [extracellular space] + H+ [cytosol]
   Genes: NODE_1009_length_2292_cov_0_947630_2 and NODE_124_length_6073_cov_2_008672_2
   MetaNetX MNXR99718

12. Guanine transport via diffusion (extracellular to periplasm)
   Guanine [extracellular space] <-> Guanine [periplasm]
   Genes: NODE_3_length_18749_cov_1_599400_5
   MetaNetX MNXR100465

13. Hexadecanoate transport via facilitated irreversible diffusion (extracellular to periplasm)
   Hexadecanoate (n-C16:0) [extracellular space] -> Hexadecanoate (n-C16:0) [periplasm]
   Genes: NODE_920_length_2401_cov_0_869621_2
   Rhea 45256, 45257; MetaNetX MNXR99101

14. Hexadecenoate transport via facilitated irreversible diffusion (extracellular to periplasm)
   Hexadecenoate (n-C16:1) [extracellular space] -> Hexadecenoate (n-C16:1) [periplasm]
   Genes: NODE_920_length_2401_cov_0_869621_2
   MetaNetX MNXR99102

15. Maltohexaose transport via diffusion (extracellular to periplasm) irreversible
   Maltohexaose [extracellular space] -> Maltohexaose [periplasm]
   MetaNetX MNXR101354

16. Octadecanoate transport via facilitated irreversible diffusion (extracellular to periplasm)
   Octadecanoate (n-C18:0) [extracellular space] -> Octadecanoate (n-C18:0) [periplasm]
   Genes: NODE_920_length_2401_cov_0_869621_2
   Rhea 39807, 39808; MetaNetX MNXR99109

17. Octadecenoate (n-C18:1) transport via facilitated irreversible diffusion (extracellular to periplasm)
   Octadecenoate (n-C18:1) [extracellular space] -> Octadecenoate (n-C18:1) [periplasm]
   Genes: NODE_920_length_2401_cov_0_869621_2
   Rhea 33655, 33656; MetaNetX MNXR99110

18. Oxalate:Formate antiporter (extracellular to periplasm)
   Oxalate [extracellular space] <-> Oxalate [periplasm]
   Genes: NODE_3_length_18749_cov_1_599400_5
   MetaNetX MNXR102238

19. Propanol transport via diffusion (extracellular to periplasm)
   1-Propanol [extracellular space] <-> 1-Propanol [periplasm]
   Genes: NODE_3_length_18749_cov_1_599400_5
   MetaNetX MNXR103125

20. Pentanoate transport via diffusion (extracellular to periplasm)
   Pentanoate [extracellular space] <-> Pentanoate [periplasm]
   Genes: NODE_3_length_18749_cov_1_599400_5
   MetaNetX MNXR103320

21. Salmochelin S4 Fe III transport via ton system extracellular
   H+ [periplasm] + Salmochelin-S4-Fe-III [extracellular space] -> H+ [cytosol] + Salmochelin-S4-Fe-III [periplasm]
   Genes: NODE_23_length_9817_cov_1_847125_7 and NODE_23_length_9817_cov_1_847125_8
   MetaNetX MNXR104258

22. Toluene  outer membrane porin transport
   Toluene [extracellular space] <-> Toluene [periplasm]
   Genes: NODE_3_length_18749_cov_1_599400_5
   MetaNetX MNXR104917

23. Tetradecanoate transport via facilitated irreversible diffusion (extracellular to periplasm)
   Tetradecanoate (n-C14:0) [extracellular space] -> Tetradecanoate (n-C14:0) [periplasm]
   Genes: NODE_920_length_2401_cov_0_869621_2
   MetaNetX MNXR99092

24. Tetradecenoate transport via facilitated irreversible diffusion (extracellular to periplasm)
   Tetradecenoate (n-C14:1) [extracellular space] -> Tetradecenoate (n-C14:1) [periplasm]
   Genes: NODE_920_length_2401_cov_0_869621_2
   MetaNetX MNXR99096

25. Tetracycline transport via TolC system
   H+ [periplasm] + Tetracycline [periplasm] -> H+ [cytosol] + Tetracycline [extracellular space]
   Genes: NODE_1009_length_2292_cov_0_947630_2 and NODE_124_length_6073_cov_2_008672_2
   MetaNetX MNXR104977

26. Novobiocin transport via diffusion (extracellular to periplasm)
   Novobiocin [extracellular space] <-> Novobiocin [periplasm]
   Genes: none (spontaneous)
   Rhea 35175, 35176; MetaNetX MNXR102008

27. Novobiocin transport via TolC system
   H+ [periplasm] + Novobiocin [periplasm] -> H+ [cytosol] + Novobiocin [extracellular space]
   Genes: NODE_1009_length_2292_cov_0_947630_2 and NODE_124_length_6073_cov_2_008672_2
   MetaNetX MNXR102009